# Phospholipid Biosynthesis CL(15:1(11Z)/16:0/16:1(11Z)/23:1(11Z)) (PW761252)

Organism: Escherichia coli
Category: Metabolic

## Summary
Phospholipids are membrane components in E. coli. The major phospholipids of E. coli are phosphatidylethanolamine, phosphatidylglycerol and cardiolipin. All phospholipids contain sn-glycerol-3-phosphate esterified with fatty acids at the sn-1 and sn-2 positions. The reaction starts from a glycerone phosphate (dihydroxyacetone phosphate) produced in glycolysis. The glycerone phosphate is transformed to a sn-glycerol 3-phosphate (glycerol 3 phosphate) by NADPH driven glycerol-3-phosphate dehydrogenase. Sn-glycerol 3-phosphate is transformed to a 1-acyl-sn-glycerol 3-phosphate(1-oleyl-2-lyso-phosphatidate , 1-palmitoylglycerol 3-phosphate , 1-stearoyl-sn-glycerol 3-phosphate). This can be achieve by a sn-glycerol-3-phosphate 1-0-acyltransferase that interacts either with a long-chain acyl-CoA or with an acyl-[acp]. The 1-acyl-sn-glycerol 3-phosphate is transformed into a 1,2-diacyl-sn-glycerol 3-phosphate through a 1-acylglycerol-3-phosphate O-acyltransferase. This compound is then converted into a CPD-diacylglycerol through a CTP (phosphatidate cytididyltransferase. CPD-diacylglycerol can be transformed either to a L-1-phosphatidylserine or a L-1-phosphatidylglycerol-phosphate through a phosphatidylserine synthase or a phosphatidylglycerophosphate synthase respectively. The L-1-phosphatidylserine transforms into L-1-phosphatidylethanolamine through a phosphatidylserine decarboxylase, o the other hand L-1-phosphatidylglycerol-phosphate gets transformed into a L-1-phosphatidyl-glycerol through a phosphatidylglycerophosphatase. These 2 products combines produce a cardiolipin and a ethanolamine. The L-1 phosphatidyl-glycerol can also interact with cardiolipin synthase resulting in a glycerol and a cardiolipin.

## Proteins
Pyruvate dehydrogenase

## Genes in the diagram
gpsA, plsB, plsC, cdsA, pssA, psd, pgsA, pgpB, pgpA, clsC

## Metabolites
Carbon dioxide; CDP-DG(15:1(11Z)/16:0); Coenzyme A; Cytidine monophosphate; Cytidine triphosphate; DG(15:1(11Z)/16:0/0:0); Dihydroxyacetone phosphate; Ethanolamine; Glycerol 3-phosphate; Hydrogen Ion; L-Serine; LysoPA(15:1(11Z)/0:0); NADP; NADPH; PE(15:1(11Z)/16:0); PG(15:1(11Z)/16:0); PGP(15:1(11Z)/16:0); Phosphate; PS(15:1(11Z)/16:0); Pyrophosphate; Water

## References
PMID 26443744